KBase model GCF_001457455.1: Glyoxylate and dicarboxylate metabolism
Organism: Corynebacterium diphtheriae
4 reactions and 4 genes.
The model file names no subsystems; reactions are grouped by the subsystem or pathway that their identifiers have in BiGG, VMH, KEGG or MetaCyc, so a group may be only a fragment of its pathway.

- H2O + NAD + Glyoxalate <=> NADH + 2 H+ + Oxalate in the cytosol. aldehyde dehydrogenase (glyoxylate, NAD), encoded by exaC [AT687_RS10285].
- 2 H2O2 => 2 H2O + O2 in the cytosol. hydrogen-peroxide:hydrogen-peroxide oxidoreductase (EC 1.11.1.21, 1.11.1.6), encoded by AT687_RS01000. KEGG R00009.
- NAD + Formate => NADH + CO2 in the cytosol. Formate:NAD+ oxidoreductase (EC 1.17.1.9, 1.2.1.2), encoded by AT687_RS02260. KEGG R00519.
- H2O + 2-Phosphoglycolate => Phosphate + Glycolate in the cytosol. 2-Phosphoglycolate phosphohydrolase (EC 3.1.3.18), encoded by AT687_RS08150. KEGG R01334.

Genes: exaC, AT687_RS01000, AT687_RS02260, AT687_RS08150